De Novo Triacylglycerol Biosynthesis TG(i-21:0/16:0/i-17:0) (SMP0111357, PW112400)

Organism: Bos taurus
Category: Metabolic

Description:
A triglyceride (TG, triacylglycerol, TAG, or triacylglyceride) is an ester derived from glycerol and three fatty acids. Triglycerides are the main constituents of body fat in humans and other animals, as well as vegetable fat. They are also present in the blood to enable the bidirectional transference of adipose fat and blood glucose from the liver, and are a major component of human skin oils (Wikipedia). De novo biosynthesis of triglycerides is also known as the phosphatidic acid pathway, and it is mainly associated with the liver and adipose tissue. All membrane-localized enzymes are coloured dark green in the image. First, dihydroxyacetone phosphate (or glycerone phosphate) from glycolysis is used by the cytosolic enzyme glycerol-3-phosphate dehydrogenase [NAD(+)] to synthesize sn-glycerol 3-phosphate. Second, the mitochondrial outer membrane enzyme glycerol-3-phosphate acyltransferase esterifies an acyl-group to the sn-1 position of sn-glycerol 3-phosphate to form 1-acyl-sn-glycerol 3-phosphate (lysophosphatidic acid or LPA). The next three steps are localized to the endoplasmic reticulum membrane. The enzyme 1-acyl-sn-glycerol-3-phosphate acyltransferase converts LPA into phosphatidic acid (1,2-diacyl-sn-glycerol 3-phosphate) by esterifying an acyl-group to the sn-2 position of the glycerol backbone. Next, magnesium-dependent phosphatidate phosphatase catalyzes the conversion of phosphatidic acid into diacylglycerol. Last, the enzyme diacylglycerol O-acyltransferase synthesizes triacylglycerol from diacylglycerol and a fatty acyl-CoA.

Steps:
1. NADH + Dihydroxyacetone phosphate + Hydrogen Ion => NAD + Glycerol 3-phosphate; catalysed by Glycerol-3-phosphate dehydrogenase [NAD(+)], cytoplasmic (GPD1)
2. Isoheneicosanoyl-CoA + Glycerol 3-phosphate => Coenzyme A + LPA(i-21:0/0:0); catalysed by Dihydroxyacetone phosphate acyltransferase (GNPAT)
3. Transport: LPA(i-21:0/0:0) [Mitochondrial Outer Membrane] => LPA(i-21:0/0:0) [Endoplasmic Reticulum Membrane]
4. Palmityl-CoA + LPA(i-21:0/0:0) => Coenzyme A + PA(i-21:0/16:0); catalysed by 1-acyl-sn-glycerol-3-phosphate acyltransferase alpha (AGPAT1)
5. Water + PA(i-21:0/16:0) => DG(i-21:0/16:0/0:0) + Phosphate; catalysed by Lipin 1 (LPIN1)
6. DG(i-21:0/16:0/0:0) + Isoheptadecanoyl-CoA => Coenzyme A + TG(i-21:0/16:0/i-17:0); catalysed by Diacylglycerol O-acyltransferase 1 (DGAT1)

Linked pathways:
Glycolysis via Dihydroxyacetone phosphate

Proteins:
Glycerol-3-phosphate dehydrogenase [NAD(+)], cytoplasmic (GPD1, Q5EA88); Dihydroxyacetone phosphate acyltransferase (GNPAT, A4IF87); Lipin 1 (LPIN1, E1BPE8); Diacylglycerol O-acyltransferase 1 (DGAT1, Q8MK44); 1-acyl-sn-glycerol-3-phosphate acyltransferase alpha (AGPAT1, Q95JH2)

Metabolites:
Coenzyme A; DG(i-21:0/16:0/0:0); Dihydroxyacetone phosphate; Glycerol 3-phosphate; Hydrogen Ion; Isoheneicosanoyl-CoA; Isoheptadecanoyl-CoA; LPA(i-21:0/0:0); NAD; NADH; PA(i-21:0/16:0); Palmityl-CoA; Phosphate; TG(i-21:0/16:0/i-17:0); Water